Lactobacillus taiwanensis strain 609h (Tjmoutinho/Lactobacillus): Glycine, serine and threonine metabolism
Organism: Lactobacillus taiwanensis
7 reactions and 11 genes.
The model file names no subsystems; reactions are grouped by the subsystem or pathway that their identifiers have in BiGG, VMH, KEGG or MetaCyc, so a group may be only a fragment of its pathway.

1. ATP:L-aspartate 4-phosphotransferase, EC 2.7.2.4
   ATP + L-Aspartate <-> ADP + 4-Phospho-L-aspartate  (cytosol)
   Genes: 508451_._6_._peg_._1042 or 508451_._6_._peg_._1952 or 508451_._6_._peg_._1953

2. L-Aspartate-4-semialdehyde:NADP+ oxidoreductase (phosphorylating), EC 1.2.1.11
   NADPH + H+ + 4-Phospho-L-aspartate -> NADP + Phosphate + L-Aspartate4-semialdehyde  (cytosol)
   Genes: 508451_._6_._peg_._1049 or 508451_._6_._peg_._1049

3. ATP:(R)-glycerate 3-phosphotransferase, EC 2.7.1.31
   ATP + Glycerate <-> ADP + H+ + 3-Phosphoglycerate  (cytosol)
   Genes: (508451_._6_._peg_._1948 or 508451_._6_._peg_._1949) or 508451_._6_._peg_._1671

4. rxn12191, EC 1.1.1.-, 1.1.1.1
   NADP + Choline <-> NADPH + H+ + Betaine aldehyde  (cytosol)
   Genes: 508451_._6_._peg_._365 or 508451_._6_._peg_._674 or 508451_._6_._peg_._700

5. choline dehydrogenase, EC 1.1.1.1
   NAD + Choline <-> NADH + H+ + Betaine aldehyde  (cytosol)
   Genes: 508451_._6_._peg_._365 or 508451_._6_._peg_._674 or 508451_._6_._peg_._700

6. S-Adenosyl-L-methionine:glycine N-methyltransferase, EC 2.1.1.156, 2.1.1.162, 2.1.1.20
   S-Adenosyl-homocysteine + H+ + Sarcosine -> S-Adenosyl-L-methionine + Glycine  (cytosol)

7. 5,10-Methylenetetrahydrofolate:glycine hydroxymethyltransferase, EC 2.1.2.1
   H2O + Glycine + 5-10-Methylenetetrahydrofolate <-> L-Serine + Tetrahydrofolate  (cytosol)
   Genes: 508451_._6_._peg_._1081

Genes: 508451_._6_._peg_._1042, 508451_._6_._peg_._1952, 508451_._6_._peg_._1953, 508451_._6_._peg_._1948, 508451_._6_._peg_._1949, 508451_._6_._peg_._1671, 508451_._6_._peg_._1081, 508451_._6_._peg_._1049, 508451_._6_._peg_._365, 508451_._6_._peg_._674, 508451_._6_._peg_._700